L-arginine biosynthesis II (acetyl cycle) in Megasphaera sp. MJR8396C
Subsystem of 2775506928_genes (wtscott31/megasphaera-mjr8396c-gem), a genome-scale metabolic model of Megasphaera sp. MJR8396C. It holds 9 reactions and 8 genes.

1. hydrogen-carbonate:L-glutamine amido-ligase (ADP-forming, carbamate-phosphorylating) (rxn00414_c0), EC 6.3.5.5
   H2O + 2 ATP + L-Glutamine + H2CO3 => Phosphate + 2 H+ + 2 ADP + L-Glutamate + Carbamoylphosphate  (cytosol)
   Genes: 2776381328 and 2776381329

2. Acetyl-CoA:L-glutamate N-acetyltransferase (rxn00192_c0), EC 2.3.1.1
   L-Glutamate + Acetyl-CoA => H+ + CoA + N-Acetyl-L-glutamate  (cytosol)
   Genes: 2776381786

3. ATP:N-acetyl-L-glutamate 5-phosphotransferase (rxn01917_c0), EC 2.7.2.8
   ATP + N-Acetyl-L-glutamate <=> ADP + n-acetylglutamyl-phosphate  (cytosol)
   Genes: 2776381334

4. N-acetyl-L-glutamate-5-semialdehyde:NADP+ 5-oxidoreductase (phosphrylating) (rxn02465_c0), EC 1.2.1.38
   Phosphate + NADP + 2-Acetamido-5-oxopentanoate <=> H+ + NADPH + n-acetylglutamyl-phosphate  (cytosol)
   Genes: 2776381332

5. N2-Acetyl-L-ornithine:2-oxoglutarate aminotransferase (rxn01637_c0), EC 2.6.1.11
   2-Oxoglutarate + N-Acetylornithine <=> L-Glutamate + 2-Acetamido-5-oxopentanoate  (cytosol)
   Genes: 2776381335

6. Carbamoyl-phosphate:L-ornithine carbamoyltransferase (rxn01019_c0), EC 2.1.3.3
   Carbamoylphosphate + Ornithine => Phosphate + H+ + Citrulline  (cytosol)
   Genes: 2776382917

7. L-Citrulline:L-aspartate ligase (AMP-forming) (rxn01434_c0), EC 6.3.4.5
   ATP + L-Aspartate + Citrulline => PPi + 2 H+ + AMP + L-Argininosuccinate  (cytosol)
   Genes: 2776381787

8. 2-(Nomega-L-arginino)succinate arginine-lyase (fumarate-forming) (rxn00802_c0), EC 4.3.2.1
   L-Argininosuccinate <=> Fumarate + L-Arginine  (cytosol)
   Genes: 2776381786

9. rxn07456 (rxn07456_c0), EC 6.3.5.5
   NH3 + 2 ATP + H2CO3 => Phosphate + 2 H+ + 2 ADP + Carbamoylphosphate  (cytosol)
   Genes: 2776381328 and 2776381329

Genes: 2776381786, 2776381328, 2776381329, 2776382917, 2776381787, 2776381335, 2776381334, 2776381332